AGORA2 Blautia nov ERR1022435: Glycolysis/gluconeogenesis
Organism: Blautia nov ERR1022435
23 reactions and 34 genes.

- Ethanol + NAD+ ⇌ Acetaldehyde + H+ + NADH in the cytosol. alcohol dehydrogenase (ethanol) (EC 1.1.1.1, 1.1.1.71), encoded by ERR1022435.contigs.RAST.CDS.2926 or ERR1022435.contigs.RAST.CDS.214 or ERR1022435.contigs.RAST.CDS.599 or ERR1022435.contigs.RAST.CDS.3197.
- Acetaldehyde + H2O + NAD+ → Acetate + 2 H+ + NADH in the cytosol. Aldehyde Dehydrogenase (Acetaldehyde, NAD) (EC 1.2.1.3, 1.2.1.5), encoded by ERR1022435.contigs.RAST.CDS.600.
- D-Glycerate 2-phosphate ⇌ H2O + Phosphoenolpyruvate in the cytosol. Enolase (EC 4.2.1.11), encoded by ERR1022435.contigs.RAST.CDS.2851 or ERR1022435.contigs.RAST.CDS.2070.
- ADP + H+ + Phosphoenolpyruvate → ATP + Pyruvate in the cytosol. Pyruvate Kinase (EC 2.7.1.40), encoded by ERR1022435.contigs.RAST.CDS.719.
- L-lactate + NAD+ ⇌ H+ + NADH + Pyruvate in the cytosol. L-Lactate Dehydrogenase (EC 1.1.1.27), encoded by ERR1022435.contigs.RAST.CDS.2459.
- ATP + phosphate + Pyruvate → AMP + H+ + Phosphoenolpyruvate + Diphosphate in the cytosol. Pyruvate,phosphate dikinase. (EC 2.7.9.1), encoded by ERR1022435.contigs.RAST.CDS.3717.
- ATP + D-Fructose 1-phosphate → ADP + D-Fructose 1,6-bisphosphate + H+ in the cytosol. fructose-1-phosphate kinase (EC 2.7.1.56), encoded by unknown gene and (ERR1022435.contigs.RAST.CDS.609 or ERR1022435.contigs.RAST.CDS.3264).
- D-Fructose 1,6-bisphosphate ⇌ Dihydroxyacetone phosphate + Glyceraldehyde 3-phosphate in the cytosol. Fructose-Bisphosphate Aldolase (EC 4.1.2.13), encoded by ERR1022435.contigs.RAST.CDS.3114 or ERR1022435.contigs.RAST.CDS.3272 or ERR1022435.contigs.RAST.CDS.1888 or ERR1022435.contigs.RAST.CDS.3260.
- Dihydroxyacetone phosphate ⇌ Glyceraldehyde 3-phosphate in the cytosol. Triose-Phosphate Isomerase (EC 5.3.1.1), encoded by ERR1022435.contigs.RAST.CDS.2570.
- Glyceraldehyde 3-phosphate + NAD+ + phosphate ⇌ 3-Phospho-D-glyceroyl phosphate + H+ + NADH in the cytosol. Glyceraldehyde-3-Phosphate Dehydrogenase (EC 1.2.1.12, 1.2.1.59), encoded by ERR1022435.contigs.RAST.CDS.2572.
- 3-Phospho-D-glycerate + ATP ⇌ 3-Phospho-D-glyceroyl phosphate + ADP in the cytosol. Phosphoglycerate Kinase (EC 2.7.2.3), encoded by ERR1022435.contigs.RAST.CDS.2571.
- D-Fructose 1,6-bisphosphate + H2O → D-Fructose 6-phosphate + phosphate in the cytosol. Fructose-Bisphosphatase (EC 3.1.3.11), encoded by ERR1022435.contigs.RAST.CDS.971.
- beta-D-glucose 6-phosphate ⇌ D-Fructose 6-phosphate in the cytosol. beta-D-Glucose 6-phosphate ketol-isomerase (EC 5.3.1.9), encoded by ERR1022435.contigs.RAST.CDS.3401.
- ATP + D-Fructose 6-phosphate → ADP + D-Fructose 1,6-bisphosphate + H+ in the cytosol. Phosphofructokinase (EC 2.7.1.11), encoded by ERR1022435.contigs.RAST.CDS.3716 or ERR1022435.contigs.RAST.CDS.451 or ERR1022435.contigs.RAST.CDS.1883 or ERR1022435.contigs.RAST.CDS.539 or ERR1022435.contigs.RAST.CDS.1469.
- D-Glucose 6-phosphate ⇌ D-Fructose 6-phosphate in the cytosol. Glucose-6-Phosphate Isomerase (EC 5.3.1.9), encoded by ERR1022435.contigs.RAST.CDS.3401.
- beta D-glucose ⇌ D-glucose in the cytosol. aldose 1-epimerase (glucose), reversible (EC 5.1.3.3), encoded by ERR1022435.contigs.RAST.CDS.2124.
- ATP + D-glucose → ADP + D-Glucose 6-phosphate + H+ in the cytosol. Hexokinase (D-Glucose:ATP) (EC 2.7.1.1, 2.7.1.2), encoded by ERR1022435.contigs.RAST.CDS.3080 or ERR1022435.contigs.RAST.CDS.3420.
- D-Glucose 6-phosphate ⇌ beta-D-glucose 6-phosphate in the cytosol. alpha-D-Glucose 6-phosphate ketol-isomerase (EC 5.3.1.9), encoded by ERR1022435.contigs.RAST.CDS.3401.
- ATP + D-Glucose 1-phosphate + H+ → ADP alpha-D-glucoside(2-) + Diphosphate in the cytosol. glucose-1-phosphate adenylyltransferase (EC 2.7.7.27), encoded by (ERR1022435.contigs.RAST.CDS.525 or ERR1022435.contigs.RAST.CDS.276 or ERR1022435.contigs.RAST.CDS.526) and ERR1022435.contigs.RAST.CDS.275.
- ATP + beta D-glucose → ADP + beta-D-glucose 6-phosphate + H+ in the cytosol. ATPD-glucose 6-phosphotransferase (EC 2.7.1.1), encoded by ERR1022435.contigs.RAST.CDS.3420 or ERR1022435.contigs.RAST.CDS.3080.
- ATP + D-Tagatose 6-phosphate → ADP + H+ + D-Tagatose 1,6-biphosphate in the cytosol. Phosphofructokinase (EC 2.7.1.11), encoded by (unknown gene and (ERR1022435.contigs.RAST.CDS.609 or ERR1022435.contigs.RAST.CDS.3264)) or (ERR1022435.contigs.RAST.CDS.1469 or ERR1022435.contigs.RAST.CDS.539 or ERR1022435.contigs.RAST.CDS.451 or ERR1022435.contigs.RAST.CDS.1883 or ERR1022435.contigs.RAST.CDS.3716).
- D-Glycerate 2-phosphate ⇌ 3-Phospho-D-glycerate in the cytosol. Phosphoglycerate Mutase (EC 5.4.2.1, 5.4.2.11, 5.4.2.12), encoded by ERR1022435.contigs.RAST.CDS.2567.
- D-Glyceraldehyde + H2O + NAD+ ⇌ D-glycerate + 2 H+ + NADH in the cytosol. D-Glyceraldehyde:NAD+ Oxidoreductase Ec:1.2.1.3, encoded by ERR1022435.contigs.RAST.CDS.600.